One subsystem of BiGGr 562_11317, a genome-scale metabolic model of Escherichia coli (genome 562.11317): 19 reactions and 21 genes.
The model file names no subsystems; reactions are grouped by the subsystem or pathway that their identifiers have in BiGG, VMH, KEGG or MetaCyc, so a group may be only a fragment of its pathway.

1. L-threonine dehydrogenase, EC 1.1.1.103
   NAD(1-) + L-threonine zwitterion -> L-2-amino-3-oxobutanoic acid + hydron + NADH(2-)  (cytosol)
   Genes: MMJEMHGJ_00459 or MMJEMHGJ_00487

2. glycine C-acetyltransferase, EC 2.3.1.29, 2.3.1.37
   acetyl-CoA(4-) + glycine <-> L-2-amino-3-oxobutanoic acid + coenzyme A(4-)  (cytosol)
   Genes: MMJEMHGJ_00458

3. (S)-alpha-hydroxyglutarate dehydrogenase, EC 1.1.1.272, 1.1.1.399, 1.1.1.
   NAD(1-) + (S)-2-hydroxyglutarate(2-) <-> 2-oxoglutarate(2-) + hydron + NADH(2-)  (cytosol)
   Genes: MMJEMHGJ_01144

4. (R)-alpha-hydroxyglutarate dehydrogenase
   NAD(1-) + (R)-2-hydroxyglutarate(2-) <-> 2-oxoglutarate(2-) + hydron + NADH(2-)  (cytosol)
   Genes: MMJEMHGJ_01144

5. L-serine dehydrogenase, EC 1.1.1.276
   NADP(3-) + L-serine <-> L-3-oxoalanine zwitterion + hydron + NADPH(4-)  (cytosol)
   Genes: MMJEMHGJ_02533

6. D-serine dehydrogenase
   NADP(3-) + D-serine <-> L-3-oxoalanine zwitterion + hydron + NADPH(4-)  (cytosol)
   Genes: MMJEMHGJ_02533

7. glycerate kinase, EC 2.7.1.165, 2.7.1.31
   ATP(4-) + D-glycerate -> 2-phosphonato-D-glycerate(3-) + ADP(3-) + hydron  (cytosol)
   Genes: MMJEMHGJ_00957

8. phospho-L-serine phosphatase (periplasmic), EC 3.1.3.3
   H2O + O-phosphonato-L-serine(2-) -> phosphate + L-serine  (periplasm)
   Genes: MMJEMHGJ_00009 or MMJEMHGJ_03716

9. sarcosine oxidase, EC 1.5.3.1
   H2O + dioxygen + sarcosine -> formaldehyde + glycine + hydrogen peroxide  (cytosol)
   Genes: MMJEMHGJ_02994

10. glycine hydroxymethyltransferase, reversible, EC 2.1.2.1
   L-serine + (6S)-5,6,7,8-tetrahydrofolate(2-) <-> glycine + H2O + (6R)-5,10-methylenetetrahydrofolate(2-)  (cytosol)
   Genes: MMJEMHGJ_01493

11. 4-hydroxy-L-threonine aldolase
   4-hydroxy-L-threonine <-> (Z)-1,2-ethenediol + glycine  (cytosol)
   Genes: MMJEMHGJ_03185

12. N-methyltryptophan oxidase, EC 1.5.3.2
   3-(1H-indol-3-yl)-2-(methylamino)propanoic acid + H2O + dioxygen -> formaldehyde + hydrogen peroxide + L-tryptophan zwitterion  (cytosol)
   Genes: MMJEMHGJ_02994

13. phosphoglycerate dehydrogenase, EC 1.1.1.95
   3-phosphonato-D-glycerate(3-) + NAD(1-) -> 3-phosphonatooxypyruvate(3-) + hydron + NADH(2-)  (cytosol)
   Genes: MMJEMHGJ_01144

14. phosphoserine transaminase, EC 2.6.1.52
   3-phosphonatooxypyruvate(3-) + L-glutamate(1-) -> 2-oxoglutarate(2-) + O-phosphonato-L-serine(2-)  (cytosol)
   Genes: MMJEMHGJ_03148

15. phosphoserine phosphatase (L-serine), EC 3.1.3.3
   H2O + O-phosphonato-L-serine(2-) -> phosphate + L-serine  (cytosol)
   Genes: MMJEMHGJ_04090

16. L-serine deaminase, EC 4.3.1.15, 4.3.1.17, 4.3.1.19
   L-serine -> ammonium + pyruvate  (cytosol)
   Genes: MMJEMHGJ_00966 or MMJEMHGJ_02256 or MMJEMHGJ_01272 or MMJEMHGJ_00362 or MMJEMHGJ_00961

17. D-serine deaminase, EC 4.3.1.18
   D-serine -> ammonium + pyruvate  (cytosol)
   Genes: MMJEMHGJ_01674

18. S-2-hydroxyglutarate oxidase
   dioxygen + (S)-2-hydroxyglutarate(2-) -> 2-oxoglutarate(2-) + hydrogen peroxide  (cytosol)
   Genes: MMJEMHGJ_01416

19. 4-Hydroxy-L-threonine kinase, EC 2.7.1
   4-hydroxy-L-threonine + ATP(4-) -> ADP(3-) + hydron + 4-(phosphonatooxy)-L-threonine(2-)  (cytosol)
   Genes: MMJEMHGJ_04073

Subsystem: Glycine and Serine Metabolism